One subsystem of Homo sapiens (SystemsBioinformatics/ecmtool), a genome-scale metabolic model of Homo sapiens: 3 reactions and 2 genes.

1. Dopamine:amet O-methyltransferase, EC 2.1.1.6
   S-Adenosyl-L-methionine + Dopamine => 3-Methoxytyramine + S-Adenosyl-L-homocysteine + H+  (cytosol)
   Genes: COMT or COMT

2. S-Adenosyl-L-methionine:catechol O-methyltransferase, EC 2.1.1.6
   S-Adenosyl-L-methionine + Norepinephrine => S-Adenosyl-L-homocysteine + H+ + L-Normetanephrine  (cytosol)
   Genes: COMT or COMT

3. S-Adenosyl-L-methionine:catechol O-methyltransferase, EC 2.1.1.6
   Adrenaline + S-Adenosyl-L-methionine => S-Adenosyl-L-homocysteine + H+ + Metanephrine  (cytosol)
   Genes: COMTD1

Genes: COMT, COMTD1

Subsystem: Tyrosine metabolism